Phenylalanine metabolism in Pseudoalteromonas arctica A 37 1 2
Subsystem of AGORA2 Pseudoalteromonas arctica A 37 1 2, a genome-scale metabolic model of Pseudoalteromonas arctica A 37 1 2, version 2.01. It holds 15 reactions and 14 genes.
Reactions are grouped by the subsystem they have in other AGORA2 strains.

- D-Erythrose 4-phosphate + H2O + Phosphoenolpyruvate => 2-Dehydro-3-deoxy-D-arabino-heptonate 7-phosphate + phosphate in the cytoplasm. 3-deoxy-D-arabino-heptulosonate 7-phosphate synthetase (EC 4.1.2.15), encoded by PARC_RS20980 and unknown genes.
- 2-Dehydro-3-deoxy-D-arabino-heptonate 7-phosphate => 3-Dehydroquinate + phosphate in the cytoplasm. 3-dehydroquinate synthase (EC 4.2.3.4), encoded by aroB [PARC_RS01925].
- 3-Dehydroquinate => 3-Dehydroshikimate + H2O in the cytoplasm. 3-dehydroquinate dehydratase, irreversible (EC 4.2.1.10), encoded by aroQ [PARC_RS01080].
- 3-Dehydroshikimate + H+ + NADPH <=> NADP+ + Shikimate in the cytoplasm. shikimate dehydrogenase (EC 1.1.1.25), encoded by aroE [PARC_RS00160] or aroE [PARC_RS12595].
- ATP + Shikimate => ADP + H+ + Shikimate 5-phosphate in the cytoplasm. shikimate kinase (EC 2.7.1.71), encoded by aroK [PARC_RS01920].
- Phosphoenolpyruvate + Shikimate 5-phosphate <=> 5-O-(1-Carboxyvinyl)-3-phosphoshikimate + phosphate in the cytoplasm. 3-phosphoshikimate 1-carboxyvinyltransferase (EC 2.5.1.19), encoded by aroA [PARC_RS09275].
- 5-O-(1-Carboxyvinyl)-3-phosphoshikimate => chorismate + phosphate in the cytoplasm. chorismate synthase (EC 4.2.3.5), encoded by aroC [PARC_RS12260].
- chorismate => Prephenate in the cytoplasm. chorismate mutase (EC 5.4.99.5), no gene assigned.
- L-Arogenate + Oxaloacetate <=> L-aspartate + Prephenate in the cytoplasm. L-arogenate:2-oxoglutarate aminotransferase (EC 2.6.1.57), encoded by PARC_RS12470.
- H+ + Prephenate => CO2 + H2O + keto-phenylpyruvate in the cytoplasm. prephenate dehydratase (EC 4.2.1.51), encoded by PARC_RS12500.
- 2-Oxoglutarate + L-phenylalanine <=> L-glutamate + keto-phenylpyruvate in the cytoplasm. Phenylalanine Transaminase (EC 2.6.1.1, 2.6.1.42, 2.6.1.5, 2.6.1.57, 2.6.1.58, 2.6.1.9), encoded by PARC_RS12470 or (unknown gene and hisC [PARC_RS20665]).
- O2 + keto-phenylpyruvate => 2-Hydroxyphenylacetate + CO2 in the cytoplasm. Phenylpyruvate:Oxygen Oxidoreductase (Hydroxylating, Decarboxylating) (EC 1.13.11.27), encoded by hppD [PARC_RS12800].
- H2O + 2-Oxopent-4-enoate => 4-Hydroxy-2-oxopentanoate in the cytoplasm. 2-oxopent-4-enoate hydratase (EC 4.2.1.80), encoded by PARC_RS03790 or PARC_RS20030.
- O2 + L-phenylalanine + 5,6,7,8-tetrahydrobiopterin => 6,7-dihydrobiopterin + H2O + L-tyrosine in the cytoplasm. L-Phenylalanine,tetrahydrobiopterin:oxygen oxidoreductase (EC 1.14.16.1), encoded by phhA [PARC_RS05355].
- O2 + L-phenylalanine + 5,6,7,8-tetrahydrobiopterin => 4a-hydroxytetrahydrobiopterin + L-tyrosine in the cytoplasm. L-Phenylalanine, Tetrahydrobiopterin:Oxygen Oxidoreductase (4-Hydroxylating), encoded by phhA [PARC_RS05355].

Genes: aroC, PARC_RS20980, aroB, aroQ, PARC_RS12470, PARC_RS03790, PARC_RS20030, phhA, hisC, PARC_RS12500, hppD, aroA, aroE, aroK